AGORA2 Escherichia coli DEC4F, a genome-scale metabolic model of Escherichia coli DEC4F: subsystems with one or two reactions

Polycyclic aromatic hydrocarbon degradation
- 1-Hydroxy-2-naphthoate + 2 H+ + NADH + O2 → 1,2-Naphthalenediol + CO2 + H2O + NAD+ in the cytosol. Salicylate hydroxylase (EC 1.14.13.1), encoded by WP_000170147.1.
- H+ + NADH + O2 + Salicylic acid, o-Hydroxybenzoic acid → Catechol + CO2 + H2O + NAD+ in the cytosol. salicylate,NADH:oxygen oxidoreductase (1-hydroxylating, decarboxylating) (EC 1.14.13.1), encoded by WP_000170147.1.

Zeatin biosynthesis
- ATP + Dimethylallyl diphosphate + H+ ⇌ Isopentenyladenosine-5-triphosphate + Diphosphate in the cytosol. 2-Isopentenyl-diphosphate:ATP delta2-isopentenyltransferase, encoded by WP_000764731.1 or BC56_RS07360.
- ADP + Dimethylallyl diphosphate + H+ ⇌ Isopnetenyladenosine-5-diphosphate + Diphosphate in the cytosol. 2-Isopentenyl-diphosphate:ADP delta2-isopentenyltransferase, encoded by BC56_RS07360 or WP_000764731.1.

Toluene degradation
- (Hydroxymethylphenyl)succinyl-CoA + NAD+ ⇌ Benzoylsuccinyl-CoA + H+ + NADH in the cytosol. (3S)-3-Hydroxyacyl-CoA:NAD+ oxidoreductase, encoded by BC56_RS00535 or BC56_RS11205.
- 4-Methylmuconolactone ⇌ 3-Methylmuconolactone in the cytosol. 4-Carboxymethyl-4-methylbut-2-en-1,4-olide methylmutase, encoded by WP_001295318.1.

Carbon fixation pathways in prokaryotes
- 3-hydroxypropanoyl-CoA(4-) ⇌ H2O + acryloyl-CoA(4-) in the cytosol. 3-Hydroxypropionyl-CoA hydro-lyase, encoded by (BC56_RS11205 or BC56_RS00535) or (BC56_RS13995 or WP_001069467.1).

Glycine, serine and threonine metabolism
- 2-Aminobut-2-enoate + H2O ⇌ 2-Oxobutanoate + Ammonium in the cytosol. 2-Aminobut-2-enoate aminohydrolase (spontaneous), encoded by BC56_RS13550.

Atrazine degradation
- Biuret + H2O ⇌ Allophanate + Ammonium in the cytosol. biuret amidohydrolase, encoded by BC56_RS03645 or WP_000114984.1.
- Biuret + H2O + H+ ⇌ CO2 + Ammonium + Urea in the cytosol. Biuret amidohydrolase, encoded by WP_000114984.1 or BC56_RS03645.

Transport, extracellular
- Benzamide [extracellular space] ⇌ Benzamide [periplasm]. Benzamide diffusion extracellular to periplasm, no gene assigned.

C5-branched dibasic acid metabolism
- (3S)-Citryl-CoA ⇌ Acetyl-CoA + H+ + Oxaloacetate in the cytosol. (3S)-citryl-CoA oxaloacetate-lyase (acetyl-CoA-forming), encoded by WP_000478717.1 or BC56_RS18525.

Oxidative phosphorylation
- 2 Ferrocytochrome C + Hydrogen peroxide + 2 H+ → 2 Ferricytochrome c + 2 H2O in the cytosol. Cytochrome c peroxidase (EC 1.11.1.5), encoded by WP_000784815.1.
- H2O + Diphosphate → H+ + 2 phosphate in the cytosol. Inorganic Diphosphatase (EC 3.6.1.1), encoded by WP_000055075.1 or BC56_RS02465.

Steroid metabolism
- 25(S)-trihydroxycoprostanoyl-CoA + NAD+ ⇌ 3a,7a-Dihydroxy-5b-24-oxocholestanoyl-CoA + H+ + NADH in the cytosol. 3alpha,7alpha,24-trihydroxy-5beta-cholestanoyl-CoA oxidoreductase (NAD), encoded by BC56_RS11205 or BC56_RS00535.
- 11-deoxycorticosterone ⇌ 20-Hydroxy-3-oxopregn-4-en-21-al in the cytosol. 11-Deoxycorticosterone ketol-isomerase, encoded by BC56_RS09255 or WP_001033899.1.

Biosynthesis of siderophore group nonribosomal peptides
- H2O + Isochorismate → 2,3-Dihydro-2,3-dihydroxybenzoate + Pyruvate in the cytosol. isochorismatase (EC 3.3.2.1), encoded by BC56_RS22430 or WP_000891621.1.
- 2,3-Dihydro-2,3-dihydroxybenzoate + NAD+ ⇌ 2,3-Dihydroxybenzoate + H+ + NADH in the cytosol. 2,3-dihydro-2,3-dihydroxybenzoate dehydrogenase (EC 1.3.1.28), encoded by BC56_RS22425.

Polyketide sugar unit biosynthesis
- CDP-4-dehydro-3-6-dideoxy-D-glucose + H2O + NAD+ ⇌ CDP-4-dehydro-6-deoxy-D-glucose + H+ + NADH in the cytosol. CDP-4-dehydro-3,6-dideoxy-D-glucose:NAD+ 3-oxydoreductase, encoded by WP_000643341.1 or WP_000667043.1.
- CDP-4-dehydro-3-6-dideoxy-D-glucose + H2O + NADP+ ⇌ CDP-4-dehydro-6-deoxy-D-glucose + H+ + NADPH in the cytosol. CDP-4-dehydro-3,6-dideoxy-D-glucose:NADP+ 3-oxydoreductase, encoded by WP_000667043.1 or WP_000643341.1.

Nicotine degradation
- 2,3-Dimethylmalate ⇌ Propionate + Pyruvate in the cytosol. 2,3-Dimethylmalate pyruvate-lyase, encoded by WP_000640002.1.

Diterpenoid biosynthesis
- 2-Oxoglutarate + Gibberellin A9 + O2 ⇌ CO2 + Gibberellin A4 + Succinate in the cytosol. (Gibberellin-9),2-oxoglutarate:oxygen oxidoreductase (3beta-hydroxylating), encoded by WP_000004024.1.
- 2-Oxoglutarate + Gibberellin 20 + O2 → CO2 + Gibberellin 1 + Succinate in the cytosol. (Gibberellin-20),2-oxoglutarate:oxygen oxidoreductase (3beta-hydroxylating), encoded by WP_000004024.1.

Heparan sulfate degradation
- H2O + Lactulose → D-Fructose + D-Galactose in the cytosol. B-galactosidase (Lactulose), encoded by 868154.3.221_12.peg or 868154.3.3812_12.peg.

tRNA Charging
- L-Glutamyl-tRNA(Glu) + H+ + NADPH → L-Glutamate 1-semialdehyde + NADP+ + tRNA (Glu) in the cytosol. glutamyl-tRNA reductase (EC 1.2.1.70), encoded by WP_001299679.1 or BC56_RS17575.
- ATP + L-glutamate + tRNA (Glu) → AMP + L-Glutamyl-tRNA(Glu) + Diphosphate in the cytosol. Glutamyl-tRNA synthetase (EC 6.1.1.17), encoded by BC56_RS10935.

Glycosphingolipid metabolism
- gibberellin A1(1-) + H2O → GA2 + D-Galactose in the cytosol. Beta-Galactosidase (EC 3.2.1.23), encoded by WP_000177948.1 or BC56_RS23580.

Arachidonic acid metabolism
- 5(S)-HPETE(1-) + 2 Reduced glutathione → 5(S)-HETE + Oxidized glutathione + H2O in the cytosol. Glutathione Peroxidase (EC 1.11.1.9), encoded by BC56_RS14705 or WP_001154193.1.

Bile acid synthesis
- 3a,7a-Dihydroxy-5b-24-oxocholestanoyl-CoA + CoA → chenodeoxycholoyl coenzyme a + Propanoyl-CoA in the cytosol. Propanoyl Coenzyme A C-Acyltransferase cytosolic, encoded by WP_001301800.1 or BC56_RS23590.
- NAD+ + 5beta-cholestane-3alpha,7alpha,26-triol ⇌ H+ + NADH + 3alpha,7alpha-dihydroxy-5beta-cholestan-26-al in the cytosol. Alcohol Dehydrogenase Bile Acid Biosynthesis, encoded by BC56_RS23665 or BC56_RS05535 or BC56_RS02300 or BC56_RS17430 or BC56_RS16650.

Histone phosphorylation
- Protein serine ⇌ [Protein]-D-serine in the cytosol. [Protein]-L-serine epimerase, encoded by BC56_RS03855 or WP_001295508.1.
- ATP + Protein histidine → ADP + H+ + Protein N-pros-phosphohistidine in the cytosol. ATP:protein-L-histidine N(pi)-phosphotransferase, encoded by WP_000095707.1 or BC56_RS07685 or BC56_RS11420.

Limonene and pinene degradation
- cis-2-Methyl-5-isopropylhexa-2,5-dienal + H2O + NAD+ ⇌ cis-2-Methyl-5-isopropylhexa-2,5-dienoic acid + 2 H+ + NADH in the cytosol. cis-2-Methyl-5-isopropylhexa-2,5-dienal dehydrogenase, encoded by WP_000799956.1 or BC56_RS06470.
- H2O + NAD+ + trans-2-Methyl-5-isopropylhexa-2,5-dienal ⇌ 2 H+ + NADH + trans-2-Methyl-5-isopropylhexa-2,5-dienoic acid in the cytosol. trans-2-Methyl-5-isopropylhexa-2,5-dienal dehydrogenase, encoded by BC56_RS06470 or WP_000799956.1.

D-Arginine and D-ornithine metabolism
- Ornithine ⇌ D-ornithinium(1+) in the cytosol. Ornithine racemase, encoded by BC56_RS00535 or BC56_RS11205.

Cyanoamino acid metabolism
- (Z)-Phenylacetaldehyde oxime ⇌ Benzyl cyanide + H2O in the cytosol. (Z)-phenylacetaldehyde-oxime hydro-lyase, encoded by BC56_RS03335 or BC56_RS17700.

CoA catabolism
- H2O + pantetheine → cysteaminium + (R)-Pantothenate in the cytosol. (R)-Pantetheine Amidohydrolase (EC 3.5.1.92), encoded by WP_000368529.1 or BC56_RS14550.
- N-[(R)-pantothenoyl]-L-cysteinate + ATP ⇌ N-((R)-4-Phosphopantothenoyl)-L-cysteine + ADP + H+ in the cytosol. ATP:Pantothenate 4-Phosphotransferase (EC 2.7.1.33), encoded by BC56_RS04500.

Lipoate metabolism
- ATP + Lipoate ⇌ lipoyl-AMP(1-) + Diphosphate in the cytosol. RE1944 (EC 2.3.1.65), encoded by BC56_RS01790.

Isoquinoline alkaloid biosynthesis
- 1,2-Dehydroreticulinium + NADPH ⇌ NADP+ + (R)-Reticuline in the cytosol. (R)-reticuline:NADP+ oxidoreductase, encoded by BC56_RS05945 or WP_001143832.1.
- S-Adenosyl-L-methionine + Phospholipid olefinic fatty acid ⇌ S-Adenosyl-L-homocysteine + H+ + Phospholipid methylene fatty acid in the cytosol. S-Adenosyl-L-methionine:unsaturated-phospholipid methyltransferase, encoded by BC56_RS00590.

Carbon fixation in photosynthetic organisms
- H2O + Sedoheptulose 1,7-bisphosphate → phosphate + Sedoheptulose 7-phosphate in the cytosol. Sedoheptulose 1,7-bisphosphate 1-phosphohydrolase, encoded by BC56_RS12815.

Selenoamino acid metabolism
- H2O + Se-Adenosylselenohomocysteine → Adenosine + Selenohomocysteine in the cytosol. Se-Adenosylselenohomocysteine Hydrolase (EC 3.3.1.1), encoded by WP_000891621.1.
- ATP + H2O + Selenide → AMP + phosphate + Selenophosphate in the cytosol. Selenophosphate Synthase (EC 2.7.9.3), encoded by BC56_RS14450 or (WP_000371930.1 or WP_001302096.1).